28449.59 (emmamglass/PATHGENN): Vitamin B6 metabolism
Organism: Neisseria subflava
9 reactions and 7 genes.
The model file names no subsystems; reactions are grouped by the subsystem or pathway that their identifiers have in BiGG, VMH, KEGG or MetaCyc, so a group may be only a fragment of its pathway.
Identifiers like nfv:FAH67_03680 are KEGG genes, often of other species, which seem to stand in for this genome's matching genes.

reaction | equation | compartment | EC | gene rule | PMID
rxn31960_c: 1.4.3.5 (Plastidal) | Pyridoxamine phosphate + H2O + O2 → NH3 + Pyridoxal phosphate + H2O2 | cytosol | 1.4.3.5 | nfv:FAH67_03680 or mass:CR152_11255 | -
rxn01252_c: Pyridoxine:oxygen oxidoreductase (deaminating) | Pyridoxol + O2 → Pyridoxal + H2O2 | cytosol | 1.1.3.12, 1.4.3.5 | nfv:FAH67_03680 or mass:CR152_11255 | -
rxn01251_c: Pyridoxamine:oxygen oxidoreductase (deaminating) | PM + H2O + O2 → NH3 + H2O2 + Pyridoxal | cytosol | 1.4.3.5 | nfv:FAH67_03680 or mass:CR152_11255 | -
rxn03446_c: O-Phospho-4-hydroxy-L-threonine phospho-lyase (adding water) | 4-(Phosphonooxy)-threonine + H2O → 4-Hydroxy-L-threonine + Phosphate | cytosol | 4.2.3.1 | nsf:FAH66_03100 | -
rxn03951_c: NAD-dependent threonine 4-phosphate dehydrogenase | NAD + 4-(Phosphonooxy)-threonine ⇌ 2-Amino-3-oxo-4-phosphonooxybutyrate + NADH + H+ | cytosol | 1.1.1.262 | nsf:FAH66_09915 | -
rxn05116_c: rxn05116 | H+ + 2-Amino-3-oxo-4-phosphonooxybutyrate → 3-Amino-2-oxopropyl phosphate + CO2 | cytosol | - | nsf:FAH66_09915 | -
rxn04070_c: pyridoxine 5'-phosphate synthase | 3-Amino-2-oxopropyl phosphate + 1-deoxy-D-xylulose5-phosphate → 2 H2O + Phosphate + H+ + Pyridoxine phosphate | cytosol | 2.6.99.2 | ctt:CtCNB1_0984 or nsf:FAH66_03950 | -
rxn38693_c: 1.4.3.5 (Plastidal) | Pyridoxine phosphate + O2 → Pyridoxal phosphate + H2O2 | cytosol | 1.4.3.5 | nfv:FAH67_03680 or mass:CR152_11255 | -
rxn03445_c: O-Phospho-4-hydroxy-L-threonine:2-oxoglutarate aminotransferase | 4-(Phosphonooxy)-threonine + 2-Oxoglutarate ⇌ 2-Oxo-3-hydroxy-4-phosphobutanoate + L-Glutamate | cytosol | 2.6.1.52 | nsf:FAH66_01435 | -

Genes: nfv:FAH67_03680, mass:CR152_11255, nsf:FAH66_03100, nsf:FAH66_09915, nsf:FAH66_01435, ctt:CtCNB1_0984, nsf:FAH66_03950